One subsystem of Lactobacillus rapi DSM 19907 = JCM 15042 (Tjmoutinho/Lactobacillus), a genome-scale metabolic model of Lentilactobacillus rapi DSM 19907 = JCM 15042: 17 reactions and 3 genes.
The model file names no subsystems; reactions are grouped by the subsystem or pathway that their identifiers have in BiGG, VMH, KEGG or MetaCyc, so a group may be only a fragment of its pathway.

1. Dodecanoyl-[acyl-carrier protein]:malonyl-CoA C-acyltransferase(decarboxylating, oxoacyl- and enoyl-reducing), EC 1.3.1.9, 2.3.1.86
   NADH + 2 H+ + (2E)-Dodecenoyl-[acp] → NAD + Dodecanoyl-ACP  (cytosol)
   Genes: 1423795_._5_._peg_._759

2. dodecanoyl-[acyl-carrier-protein]:malonyl-[acyl-carrier-protein] C-acyltransferase (decarboxylating), EC 2.3.1.179, 2.3.1.180, 2.3.1.41
   Dodecanoyl-ACP + Malonyl-acyl-carrierprotein- → CO2 + 3-oxotetradecanoyl-acp + ACP  (cytosol)
   Genes: 1423795_._5_._peg_._765 and 1423795_._5_._peg_._769

3. Acyl-[acyl-carrier-protein]:malonyl-[acyl-carrier-protein] C-acyltransferase (decarboxylating), EC 2.3.1.179, 2.3.1.180, 2.3.1.41
   Malonyl-acyl-carrierprotein- + Acetyl-ACP ⇌ CO2 + Acetoacetyl-ACP + ACP  (cytosol)
   Genes: 1423795_._5_._peg_._765 and 1423795_._5_._peg_._769

4. acetyl-CoA:[acyl-carrier-protein] S-acetyltransferase, EC 2.3.1.179, 2.3.1.180, 2.3.1.38
   Acetyl-CoA + ACP ⇌ CoA + Acetyl-ACP  (cytosol)
   Genes: 1423795_._5_._peg_._765 and 1423795_._5_._peg_._769

5. fatty-acyl-ACP hydrolase, EC 3.1.2.14
   ocdca + ACP → H2O + Octadecanoyl-ACP  (cytosol)

6. Decanoyl-[acyl-carrier protein]:malonyl-CoA C-acyltransferase(decarboxylating, oxoacyl- and enoyl-reducing), EC 1.3.1.9, 2.3.1.86
   NADH + 2 H+ + (2E)-Decenoyl-[acp] → NAD + Decanoyl-ACP  (cytosol)
   Genes: 1423795_._5_._peg_._759

7. Decanoyl-[acyl-carrier protein]:malonyl-[acyl-carrier-protein] C-acyltransferase (decarboxylating), EC 2.3.1.179, 2.3.1.180, 2.3.1.41
   Decanoyl-ACP + Malonyl-acyl-carrierprotein- → CO2 + 3-oxododecanoyl-acp + ACP  (cytosol)
   Genes: 1423795_._5_._peg_._765 and 1423795_._5_._peg_._769

8. Butyryl-[acyl-carrier protein]:malonyl-CoA C-acyltransferase(decarboxylating, oxoacyl- and enoyl-reducing), EC 1.3.1.9, 2.3.1.86
   NADH + 2 H+ + But-2-enoyl-[acyl-carrier protein] → NAD + Butyryl-ACP  (cytosol)
   Genes: 1423795_._5_._peg_._759

9. butyryl-[acyl-carrier protein]:malonyl-[acyl-carrier-protein] C-acyltransferase (decarboxylating), EC 2.3.1.179, 2.3.1.180, 2.3.1.41
   Butyryl-ACP + Malonyl-acyl-carrierprotein- → CO2 + 3-Oxohexanoyl-[acp] + ACP  (cytosol)
   Genes: 1423795_._5_._peg_._765 and 1423795_._5_._peg_._769

10. rxn07579, EC 1.3.1.-, 1.3.1.9
   NADH + H+ + (2E)-Octadecenoyl-[acp] ⇌ NAD + Stearoyl-[acyl-carrier protein]  (cytosol)
   Genes: 1423795_._5_._peg_._759

11. Octanoyl-[acyl-carrier protein]:malonyl-CoA C-acyltransferase(decarboxylating, oxoacyl- and enoyl-reducing), EC 1.3.1.9, 2.3.1.86
   NADH + H+ + (2E)-Octenoyl-[acp] → NAD + Octanoyl-ACP  (cytosol)
   Genes: 1423795_._5_._peg_._759

12. Octanoyl-[acyl-carrier protein]:malonyl-[acyl-carrier-protein] C-acyltransferase (decarboxylating), EC 2.3.1.179, 2.3.1.180, 2.3.1.41
   Octanoyl-ACP + Malonyl-acyl-carrierprotein- → CO2 + 3-oxodecanoyl-acp + ACP  (cytosol)
   Genes: 1423795_._5_._peg_._765 and 1423795_._5_._peg_._769

13. Hexadecanoyl-[acyl-carrier protein]:malonyl-CoA C-acyltransferase(decarboxylating, oxoacyl- and enoyl-reducing), EC 1.3.1.9, 2.3.1.86
   NADH + H+ + (2E)-Hexadecenoyl-[acp] → NAD + hexadecanoyl-acp  (cytosol)
   Genes: 1423795_._5_._peg_._759

14. Tetradecanoyl-[acyl-carrier protein]:malonyl-CoA C-acyltransferase(decarboxylating, oxoacyl- and enoyl-reducing), EC 1.3.1.9, 2.3.1.86
   NADH + 2 H+ + (2E)-Tetradecenoyl-[acp] → NAD + Myristoyl-ACP  (cytosol)
   Genes: 1423795_._5_._peg_._759

15. Tetradecanoyl-[acyl-carrier protein]:malonyl-[acyl-carrier-protein] C-acyltransferase (decarboxylating), EC 2.3.1.179, 2.3.1.180, 2.3.1.41
   Myristoyl-ACP + Malonyl-acyl-carrierprotein- → CO2 + 3-oxohexadecanoyl-acp + ACP  (cytosol)
   Genes: 1423795_._5_._peg_._765 and 1423795_._5_._peg_._769

16. Hexanoyl-[acyl-carrier protein]:malonyl-CoA C-acyltransferase(decarboxylating, oxoacyl- and enoyl-reducing), EC 1.3.1.9, 2.3.1.86
   NADH + H+ + (2E)-Hexenoyl-[acp] → NAD + Hexanoyl-ACP  (cytosol)
   Genes: 1423795_._5_._peg_._759

17. hexanoyl-[acyl-carrier protein]:malonyl-[acyl-carrier-protein] C-acyltransferase (decarboxylating), EC 2.3.1.179, 2.3.1.180, 2.3.1.41
   H+ + Hexanoyl-ACP + Malonyl-acyl-carrierprotein- → CO2 + 3-oxooctanoyl-acp + ACP  (cytosol)
   Genes: 1423795_._5_._peg_._765 and 1423795_._5_._peg_._769

Subsystem: Fatty acid biosynthesis